iMM904 (cselig/COBRApy_tools): Glycoprotein Metabolism
Organism: Saccharomyces cerevisiae S288C
7 reactions and 16 genes.

1. Dolichol kinase (DOLK), EC 2.7.1.108
   CTP + Dolichol → CDP + Dolichol phosphate + H  (cytosol)
   Genes: SEC59 [YMR013C]

2. Dolichyl phosphate D mannosyltransferase (DOLPMTcer), EC 2.4.1.83
   Dolichol phosphate [cytosol] + GDP D mannose [cytosol] → GDP [cytosol] + Dolichyl phosphate D mannose [endoplasmic_Reticulum]
   Genes: DPM1 [YPR183W]

3. Dolichyl phosphate mannose protein mannosyltransferase endoplasmic reticular (DOLPMMer), EC 2.4.1.109
   Dolichyl phosphate D mannose → Dolichol phosphate + H + Mannan  (endoplasmic_Reticulum)
   Genes: (PMT1 [YDL095W] and PMT2 [YAL023C]) or PMT3 [YOR321W] or PMT4 [YJR143C] or PMT5 [YDL093W] or PMT6 [YGR199W]

4. Glycolipid 1 3 alpha D mannosyltransferase Golgi apparatus (G13MTg), EC 2.4.1.132
   GDP D mannose + beta D Mannosyldiacetylchitobiosyldiphosphodolichol → GDP + H + alpha D mannosyl beta D mannosyl diacylchitobiosyldiphosphodolichol  (Golgi_Apparatus)

5. Glycolipid 1 6 alpha D mannosyltransferase Golgi apparatus (G16MTg)
   GDP D mannose + alpha D mannosyl beta D mannosyl diacylchitobiosyldiphosphodolichol → GDP + H + alpha D mannosyl 2 beta D mannosyl diacetylchitobiosyldiphosphodolichol  (Golgi_Apparatus)

6. Glycolipid 1 2 alpha D mannosyltransferase Golgi apparatus (G12MT1g), EC 2.4.1.131
   GDP D mannose + alpha D mannosyl 2 beta D mannosyl diacetylchitobiosyldiphosphodolichol → GDP + H + alpha D mannosyl 3 beta D mannosyl diacetylchitodiphosphodolichol  (Golgi_Apparatus)
   Genes: KRE2 [YDR483W] or KTR1 [YOR099W] or KTR2 [YKR061W] or KTR3 [YBR205W] or KTR4 [YBR199W] or KTR5 [YNL029C] or KTR6 [YPL053C] or YUR1 [YJL139C]

7. Glycolipid 1 2 alpha D mannosyltransferase Golgi apparatus (G12MT2g), EC 2.4.1.131
   GDP D mannose + alpha D mannosyl 3 beta D mannosyl diacetylchitodiphosphodolichol → GDP + H + alpha D Mannosyl 4 beta D mannosyl diacetylchitobiosyldiphosphodolichol  (Golgi_Apparatus)
   Genes: KRE2 [YDR483W] or KTR1 [YOR099W] or KTR2 [YKR061W] or KTR3 [YBR205W] or KTR4 [YBR199W] or KTR5 [YNL029C] or KTR6 [YPL053C] or YUR1 [YJL139C]

Genes: SEC59, PMT1, PMT2, PMT3, PMT4, PMT5, PMT6, DPM1, KRE2, KTR1, KTR2, KTR3, KTR4, KTR5, KTR6, YUR1